(S)-propane-1,2-diol degradation in an organism or community that the file does not name
Subsystem of filtered-Reactions.tbl (DriesClose/Validation-PaRMMoSaHN), a genome-scale metabolic model of an organism or community that the file does not name. It holds 19 reactions and 10 genes.

1. Ethanol:NAD+ oxidoreductase (rxn00543_c0), EC 1.1.1.1
   NAD + Ethanol <-> H+ + NADH + Acetaldehyde  (cytosol)
   Genes: NOEMGP_11310 or NOEMGP_12045 or NOEMGP_12995

2. propanoyl-CoA:phosphate propanoyltransferase (rxn00670_c0), EC 2.3.1.222
   Phosphate + Propionyl-CoA <-> CoA + Propionyl phosphate  (cytosol)
   Genes: NOEMGP_01585

3. Glycerol:NAD+ oxidoreductase (rxn00763_c0), EC 1.1.1.1
   NAD + Glycerol <-> H+ + NADH + D-Glyceraldehyde  (cytosol)
   Genes: NOEMGP_01005 or NOEMGP_01010 or NOEMGP_06640 or NOEMGP_11310 or NOEMGP_12045 or NOEMGP_12995

4. Retinol:NAD+ oxidoreductase (rxn01530_c0), EC 1.1.1.1
   NAD + Retinol <-> H+ + NADH + Retinal  (cytosol)
   Genes: NOEMGP_11310 or NOEMGP_12045 or NOEMGP_12995

5. Propane-1,3-diol:NAD+ 1-oxidoreductase (rxn01710_c0), EC 1.1.1.1
   H+ + NADH + Propanal <-> NAD + Optal  (cytosol)
   Genes: NOEMGP_11310 or NOEMGP_12045 or NOEMGP_12995 or NOEMGP_14250 or NOEMGP_14885

6. Phenylethylalcohol:NAD+ oxidoreductase (rxn01902_c0), EC 1.1.1.1
   NAD + 2-phenylethanol <-> H+ + NADH + alpha-Tolualdehyde  (cytosol)
   Genes: NOEMGP_11310 or NOEMGP_12045 or NOEMGP_12995

7. ATP:branched-chain-fatty-acid 1-phosphotransferase (rxn02812_c0), EC 2.7.2.7, 2.7.2.1, 2.7.2.15, 2.7.2.14
   H+ + ATP + Isobutyrate <-> ADP + 2-Methylpropionyl phosphate  (cytosol)
   Genes: NOEMGP_01590

8. 4-Hydroxyphenylethanol:NAD+ oxidoreductase (rxn02996_c0), EC 1.1.1.1
   NAD + Tyrosol <-> H+ + NADH + 4-Hydroxyphenylacetaldehyde  (cytosol)
   Genes: NOEMGP_11310 or NOEMGP_12045 or NOEMGP_12995

9. rxn03282 (rxn03282_c0), EC 1.1.1.1
   NAD + 5beta-Cholestane-3alpha,7alpha,26-triol <-> H+ + NADH + 3alpha,7alpha-Dihydroxy-5beta-cholestan-26-al  (cytosol)
   Genes: NOEMGP_11310 or NOEMGP_12045 or NOEMGP_12995

10. 3,4-Dihydroxyphenylethyleneglycol:NAD+ oxidoreductase (rxn03333_c0), EC 1.1.1.1
   NAD + 3,4-Dihydroxyphenylethyleneglycol <-> H+ + NADH + 3,4-Dihydroxymandelaldehyde  (cytosol)
   Genes: NOEMGP_11310 or NOEMGP_12045 or NOEMGP_12995

11. 3-Methylbutanol:NAD(P) oxidoreductase (rxn03955_c0), EC 1.1.1.1
   NAD + Isoamyl alcohol <-> H+ + NADH + 3-Methylbutanal  (cytosol)
   Genes: NOEMGP_11310 or NOEMGP_12045 or NOEMGP_12995

12. 1-hydroxymethylnaphthalene:NAD+ oxidoreductase (rxn04726_c0), EC 1.1.1.1
   NAD + 1-Naphthalenemethanol <-> H+ + NADH + 1-Naphthaldehyde  (cytosol)
   Genes: NOEMGP_11310 or NOEMGP_12045 or NOEMGP_12995

13. (2-naphthyl)methanol:NAD+ oxidoreductase (rxn04736_c0), EC 1.1.1.1
   NAD + (2-Naphthyl)methanol <-> H+ + NADH + 2-Naphthaldehyde  (cytosol)
   Genes: NOEMGP_11310 or NOEMGP_12045 or NOEMGP_12995

14. Trichloroethanol:NAD+ oxidoreductase (rxn04908_c0), EC 1.1.1.1
   H+ + NADH + Chloral hydrate -> H2O + NAD + Trichloroethanol  (cytosol)
   Genes: NOEMGP_11310 or NOEMGP_12045 or NOEMGP_12995

15. alcophosphamide:NAD+ oxidoreductase (rxn11809_c0), EC 1.1.1.1
   H+ + NADH + Aldophosphamide <-> NAD + Alcophosphamide  (cytosol)
   Genes: NOEMGP_11310 or NOEMGP_12045 or NOEMGP_12995

16. 2-phenyl-1,3-propanediol monocarbamate:NAD+ oxidoreductase (rxn11834_c0), EC 1.1.1.1
   NAD + 2-Phenyl-1,3-propanediol monocarbamate <-> H+ + NADH + 3-Carbamoyl-2-phenylpropionaldehyde  (cytosol)
   Genes: NOEMGP_11310 or NOEMGP_12045 or NOEMGP_12995

17. 4-hydroxy-5-phenyltetrahydro-1,3-oxazin-2-one:NAD+ oxidoreductase (rxn11838_c0), EC 1.1.1.1
   NAD + 4-Hydroxy-5-phenyltetrahydro-1,3-oxazin-2-one <-> H+ + NADH + 5-Phenyl-1,3-oxazinane-2,4-dione  (cytosol)
   Genes: NOEMGP_11310 or NOEMGP_12045 or NOEMGP_12995

18. trans-3-Chloro-2-propene-1-ol:NAD+ oxidoreductase (rxn14054_c0), EC 1.1.1.1
   NAD + trans-3-Chloro-2-propene-1-ol <-> H+ + NADH + 3-Chloroallyl aldehyde  (cytosol)
   Genes: NOEMGP_11310 or NOEMGP_12045 or NOEMGP_12995

19. cis-3-Chloro-2-propene-1-ol:NAD+ oxidoreductase (rxn14089_c0), EC 1.1.1.1
   NAD + cis-3-Chloro-2-propene-1-ol <-> H+ + NADH + cis-3-Chloroallyl aldehyde  (cytosol)
   Genes: NOEMGP_11310 or NOEMGP_12045 or NOEMGP_12995

Genes: NOEMGP_11310, NOEMGP_12045, NOEMGP_12995, NOEMGP_01585, NOEMGP_01005, NOEMGP_01010, NOEMGP_06640, NOEMGP_14250, NOEMGP_14885, NOEMGP_01590